Cardiolipin Biosynthesis CL(i-13:0/i-15:0/i-17:0/i-12:0) (SMP0058067, PW058992)

Organism: Homo sapiens
Category: Disease

Summary
Cardiolipin (CL) is an important component of the inner mitochondrial membrane where it constitutes about 20% of the total lipid composition. It is essential for the optimal function of numerous enzymes that are involved in mitochondrial energy metabolism. (Wikipedia) Cardiolipin biosynthesis occurs mainly in the mitochondria, but there also exists an alternative synthesis route for CDP-diacylglycerol that takes place in the endoplasmic reticulum. This second route may supplement this pathway. All membrane-localized enzymes are coloured dark green in the image. First, dihydroxyacetone phosphate (or glycerone phosphate) from glycolysis is used by the cytosolic enzyme glycerol-3-phosphate dehydrogenase [NAD(+)] to synthesize sn-glycerol 3-phosphate. Second, the mitochondrial outer membrane enzyme glycerol-3-phosphate acyltransferase esterifies an acyl-group to the sn-1 position of sn-glycerol 3-phosphate to form 1-acyl-sn-glycerol 3-phosphate (lysophosphatidic acid or LPA). Third, the enzyme 1-acyl-sn-glycerol-3-phosphate acyltransferase converts LPA into phosphatidic acid (PA or 1,2-diacyl-sn-glycerol 3-phosphate) by esterifying an acyl-group to the sn-2 position of the glycerol backbone. PA is then transferred to the inner mitochondrial membrane to continue cardiolipin synthesis. Fourth, magnesium-dependent phosphatidate cytidylyltransferase catalyzes the conversion of PA into CDP-diacylglycerol. Fifth, CDP-diacylglycerol--glycerol-3-phosphate 3-phosphatidyltransferase synthesizes phosphatidylglycerophosphate (PGP). Sixth, phosphatidylglycerophosphatase and protein-tyrosine phosphatase dephosphorylates PGP to form phosphatidylglycerol (PG). Last, cardiolipin synthase catalyzes the synthesis of cardiolipin by transferring a phosphatidyl group from a second CDP-diacylglycerol to PG. It requires a divalent metal cation cofactor. Newly synthesized cardiolipins undergo remodeling, a process carried out by the enzyme tafazzin. A mutated tafazzin gene disrupts this post-synthetic remodeling and causes Barth syndrome (BTHS), an X-linked human disease (PMID: 16973164). BTHS patients seem to lack acyl specificity and consequently, many potential cardiolipin species can exist (PMID: 16226238).

Proteins
Phosphatidate cytidylyltransferase 2 (CDS2, O95674); Cardiolipin synthase (CRLS1, Q9UJA2); CDP-diacylglycerol--glycerol-3-phosphate 3-phosphatidyltransferase, mitochondrial (PGS1, Q32NB8); Glycerol-3-phosphate acyltransferase 1, mitochondrial (GPAM, Q9HCL2); Glycerol-3-phosphate dehydrogenase [NAD(+)], cytoplasmic (GPD1, P21695); Phosphatidylglycerophosphatase and protein-tyrosine phosphatase 1 (PTPMT1, Q8WUK0); 1-acyl-sn-glycerol-3-phosphate acyltransferase epsilon (AGPAT5, Q9NUQ2)

Metabolites
CDP-DG(i-13:0/i-15:0); CDP-DG(i-17:0/i-12:0); CL(i-13:0/i-15:0/i-17:0/i-12:0); Coenzyme A; Cytidine monophosphate; Cytidine triphosphate; Dihydroxyacetone phosphate; Glycerol 3-phosphate; Hydrogen Ion; Isopentadecanoyl-CoA; Isotridecanoyl-CoA; LPA(i-13:0/0:0); NAD; NADH; PA(i-13:0/i-15:0); PG(i-13:0/i-15:0); PGP(i-13:0/i-15:0); Phosphate; Pyrophosphate; Water

Steps
1. NADH + Dihydroxyacetone phosphate + Hydrogen Ion => NAD + Glycerol 3-phosphate; catalysed by Glycerol-3-phosphate dehydrogenase [NAD(+)], cytoplasmic (GPD1)
2. Isotridecanoyl-CoA + Glycerol 3-phosphate => Coenzyme A + LPA(i-13:0/0:0); catalysed by Glycerol-3-phosphate acyltransferase 1, mitochondrial (GPAM)
3. LPA(i-13:0/0:0) + Isopentadecanoyl-CoA => Coenzyme A + PA(i-13:0/i-15:0); catalysed by 1-acyl-sn-glycerol-3-phosphate acyltransferase epsilon (AGPAT5)
4. PA(i-13:0/i-15:0) + Cytidine triphosphate => CDP-DG(i-13:0/i-15:0) + Pyrophosphate; catalysed by Phosphatidate cytidylyltransferase 2 (CDS2); EC 2.7.7.41
5. CDP-DG(i-13:0/i-15:0) + Glycerol 3-phosphate => Cytidine monophosphate + PGP(i-13:0/i-15:0); catalysed by CDP-diacylglycerol--glycerol-3-phosphate 3-phosphatidyltransferase, mitochondrial (PGS1); EC 2.7.8.5
6. Water + PGP(i-13:0/i-15:0) => PG(i-13:0/i-15:0) + Phosphate; catalysed by Phosphatidylglycerophosphatase and protein-tyrosine phosphatase 1 (PTPMT1)
7. PG(i-13:0/i-15:0) + CDP-DG(i-17:0/i-12:0) => Cytidine monophosphate + CL(i-13:0/i-15:0/i-17:0/i-12:0); catalysed by Cardiolipin synthase (CRLS1)

Linked pathways
Glycolysis via Dihydroxyacetone phosphate

References
PMID 16678169, PMID 21173190, PMID 22409430, PMID 18238778, PMID 16460752, PMID 24549054, PMID 7772607, PMID 14702039, PMID 17974005